One subsystem of iSFV_1184 (pascalaldo/bigg_models_data), a genome-scale metabolic model of an organism or community that the file does not name: 13 reactions and 24 genes.

- H2O + Cys-Gly → Glycine + L-Cysteine in the cytosol. alanyl aminopeptidase (cys-gly) (EC 3.4.11.1, 3.4.11.2, 3.4.11.23), encoded by SFV_0293 or SFV_0934 or SFV_4233 or SFV_2571.
- H2O + L-Cysteine → Pyruvate + Hydrogen sulfide + Ammonium in the cytosol. Cysteine Desulfhydrase (EC 4.4.1.1, 4.4.1.28, 4.4.1.8), encoded by SFV_3805 or SFV_3058.
- O-Acetyl-L-serine + Hydrogen sulfide → H+ + L-Cysteine + Acetate in the cytosol. cysteine synthase (EC 2.5.1.47, 2.5.1.65), encoded by SFV_2466 or SFV_2474.
- D-Cysteine + H2O → Pyruvate + Hydrogen sulfide + Ammonium in the cytosol. D-cysteine desulfhydrase (EC 4.4.1.15), encoded by SFV_1963.
- 3-Sulfino-L-alanine + 2 H+ → sulfur dioxide + L-Alanine in the cytosol. L-cysteine sulfinic acid desulfurase (EC 4.1.1.12, 4.4.1.1), encoded by SFV_2889.
- H2O + GTP + Sulfate + ATP → GDP + Adenosine 5'-phosphosulfate + Phosphate + Diphosphate in the cytosol. Sulfate adenyltransferase (EC 2.7.7.4), encoded by SFV_2747 and SFV_2746.
- Adenosine 5'-phosphosulfate + ATP → 3'-Phosphoadenylyl sulfate + ADP + H+ in the cytosol. adenylyl-sulfate kinase (EC 2.7.1.25), encoded by SFV_2748.
- 3'-Phosphoadenylyl sulfate + Reduced thioredoxin → Sulfite + Oxidized thioredoxin + Adenosine 3',5'-bisphosphate + 2 H+ in the cytosol. phosphoadenylyl-sulfate reductase (thioredoxin) (EC 1.8.4.8), encoded by (SFV_2743 and SFV_2645) or (SFV_2743 and SFV_3723).
- H2O + Adenosine 3',5'-bisphosphate → AMP + Phosphate in the cytosol. 3',5'-bisphosphate nucleotidase (EC 3.1.3.7, 3.1.3.97), encoded by SFV_4273.
- Sulfite + 3 NADPH + 5 H+ → 3 NADP+ + 3 H2O + Hydrogen sulfide in the cytosol. sulfite reductase (NADPH2), encoded by SFV_2742 and SFV_2741.
- 3'-Phosphoadenylyl sulfate + glutaredoxin (reduced) → Sulfite + glutaredoxin (oxidized) + Adenosine 3',5'-bisphosphate + 2 H+ in the cytosol. phosphoadenylyl-sulfate reductase (glutaredoxin) (EC 1.8.4.8), encoded by (SFV_2743 and SFV_0834) or (SFV_2743 and SFV_1086) or (SFV_2743 and SFV_1676) or (SFV_2743 and SFV_3921).
- Acetyl-CoA + L-Serine ⇌ CoA + O-Acetyl-L-serine in the cytosol. serine O-acetyltransferase (EC 2.3.1.30), encoded by SFV_3924.
- S-Sulfo-L-cysteine + 2 Reduced glutathione → Sulfite + Oxidized glutathione + H+ + L-Cysteine in the cytosol. S-sulfo-L-cysteine sulfite lyase, no gene assigned.

Subsystem: Cysteine Metabolism